One subsystem of Phaseolus_vulgaris_SEED_model (dengxiao01/model_contorl), a genome-scale metabolic model of Phaseolus vulgaris: 3 reactions and 1 gene.
The model file names no subsystems; reactions are grouped by the subsystem or pathway that their identifiers have in BiGG, VMH, KEGG or MetaCyc, so a group may be only a fragment of its pathway.

reaction | equation | compartment | EC | gene rule | PMID
RXN-7664 | NADPH + H+ + GG-chl a -> NADP + dihydroGG-chl a | stroma_0 | 1.3.1.- | Phvul.003G189600.1 | -
RXN-7665 | NADPH + H+ + dihydroGG-chl a -> NADP + tetrahydroGG-chl a | stroma_0 | 1.3.1.- | Phvul.003G189600.1 | -
RXN-7666 | NADPH + H+ + tetrahydroGG-chl a <-> NADP + Chlorophyll a | stroma_0 | 1.3.1.- | Phvul.003G189600.1 | -

Subsystem: chlorophyll a biosynthesis II